Valine, leucine and isoleucine degradation in an organism or community that the file does not name
Subsystem of Klebsiella_SEED_model (itsamit/GCM), a genome-scale metabolic model of an organism or community that the file does not name. It holds 8 reactions and 7 genes.
The model file names no subsystems; reactions are grouped by the subsystem or pathway that their identifiers have in BiGG, VMH, KEGG or MetaCyc, so a group may be only a fragment of its pathway.

- NAD + 2-methyl-3-hydroxy-butyryl-CoA <=> NADH + H+ + 2-Methylacetoacetyl-CoA in the cytosol_0. (2S,3S)-3-hydroxy-2-methylbutanoyl-CoA:NAD+ oxidoreductase (EC 1.1.1.178, 1.1.1.35), encoded by ((fig|6666666.1000593.peg.4490 or fig|6666666.1000593.peg.739) and unknown gene) or fig|6666666.1000593.peg.4490 or fig|6666666.1000593.peg.739.
- Acetyl-CoA + Propionyl-CoA <=> CoA + 2-Methylacetoacetyl-CoA in the cytosol_0. acetyl CoA propanoyl CoA 2 C acetyltransferase (EC 2.3.1.16, 2.3.1.9), encoded by fig|6666666.1000593.peg.740 or fig|6666666.1000593.peg.4491.
- 2-Oxoglutarate + L-Isoleucine <=> L-Glutamate + 3MOP in the cytosol_0. L-Isoleucine:2-oxoglutarate aminotransferase (EC 2.6.1.42), encoded by fig|6666666.1000593.peg.826.
- 2-Oxoglutarate + L-Valine <=> L-Glutamate + 3-Methyl-2-oxobutanoate in the cytosol_0. L-Valine:2-oxoglutarate aminotransferase (EC 2.6.1.42, 2.6.1.6), encoded by fig|6666666.1000593.peg.826.
- 2-Oxoglutarate + L-Leucine <=> L-Glutamate + 4MOP in the cytosol_0. L-Leucine:2-oxoglutarate aminotransferase (EC 2.6.1.42, 2.6.1.6, 2.6.1.67), encoded by fig|6666666.1000593.peg.826.
- H2O + Methacrylyl-CoA <=> (S)-3-Hydroxyisobutyryl-CoA in the cytosol_0. (S)-3-Hydroxyisobutyryl-CoA hydro-lyase (EC 4.2.1.17), encoded by fig|6666666.1000593.peg.4490 or fig|6666666.1000593.peg.739.
- 2-methyl-3-hydroxy-butyryl-CoA <=> H2O + Tiglyl-CoA in the cytosol_0. (2S,3S)-3-Hydroxy-2-methylbutanoyl-CoA hydro-liase (EC 4.2.1.17), encoded by fig|6666666.1000593.peg.739 or fig|6666666.1000593.peg.4490.
- L-Leucine <=> L-beta-Leucine in the cytosol_0. (2S)-alpha-Leucine 2,3-aminomutase (EC 5.4.3.7), encoded by fig|6666666.1000593.peg.2370 or fig|6666666.1000593.peg.4382.